SRR9274568.asm1 (Gibbons-Lab/2021_microbiome_course_data): Xylan Metabolism
Organism: an organism or community that the file does not name
4 reactions and 2 genes.
The model file names no subsystems; reactions are grouped by the subsystem or pathway that their identifiers have in BiGG, VMH, KEGG or MetaCyc, so a group may be only a fragment of its pathway.

- H2O + Xylan (4 backbone units, 1 glcur side chain) <=> D-Glucuronate + Xylotetraose in the cytosol. Alpha-glucuronidase, de-branching xylan, no gene assigned.
- 3 H2O + Xylotetraose <=> 4 D-Xylose in the cytosol. Exo-xylosidase, encoded by k141_16_35 or k141_16_41.
- 2 H2O + Xylotriose <=> 3 D-Xylose in the cytosol. Exo-xylosidase, encoded by k141_16_35 or k141_16_41.
- H2O + Xylobiose <=> 2 D-Xylose in the cytosol. Exo-xylosidase, encoded by k141_16_35 or k141_16_41.

Genes: k141_16_35, k141_16_41